# Peroxisome - Brucella abortus 63 75
KEGG pathway babt04146
Organism: Brucella abortus 63 75 (Prokaryotes > Bacteria > Alphaproteobacteria > Brucella)
The steps and any description are KEGG's general ones. This genome's genes are matched to them by orthology.
Class: Cellular Processes > Transport and catabolism

[Genes]
  DK49_956: isocitrate dehydrogenase, NADP-dependent [K00031; EC 1.1.1.42]
  DK49_1886: HMGL-like family protein [K01640; EC 4.1.3.4]
  DK49_103: AMP-binding enzyme family protein [K01897; EC 6.2.1.3]
  DK49_1908: NUDIX domain protein [K03426; EC 3.6.1.22]
  katA (DK49_2436): catalase [K03781; EC 1.11.1.6]
  sodB (DK49_356): superoxide dismutase Mn [K04564; EC 1.15.1.1]
  sodC (DK49_2724): superoxide dismutase Cu-Zn [K04565; EC 1.15.1.1]
